chitin degradation I (archaea) in an organism or community that the file does not name
Subsystem of UTI89 (AuReMe/MeneVal), a genome-scale metabolic model of an organism or community that the file does not name. It holds 3 reactions and 4 genes.

- chitin + H2O -> 2 a chitodextrin in the cytosol. putative lipoprotein, encoded by (UTI89_C3793) or (UTI89_C1846).
- a chitodextrin + H2O -> N,N'-diacetylchitobiose in the cytosol. probable bifunctional chitinase/lysozyme, encoded by UTI89_C3793.
- α-D-glucosamine 6-phosphate + H2O <-> β-D-fructofuranose 6-phosphate + ammonium in the cytosol. glucosamine-6-phosphate deaminase, encoded by (UTI89_C0672) or (UTI89_C4269).